6-hydroxymethyl-dihydropterin diphosphate biosynthesis II (Methanocaldococcus) in Verminephrobacter eiseniae
Subsystem of 364317.0 (lanl/friendlyNets), a genome-scale metabolic model of Verminephrobacter eiseniae. It holds 3 reactions.
The model file names no subsystems; reactions are grouped by the subsystem or pathway that their identifiers have in BiGG, VMH, KEGG or MetaCyc, so a group may be only a fragment of its pathway.

1. GTP cyclohydrolase IV (rxn20834_c0), EC 3.5.4.39
   H2O + GTP → PPi + Formate + 2 H+ + (4R)-4-[(S)-(2-amino-4-oxo-3,4,7,8-tetrahydropteridin-6-yl)(hydroxy)methyl]-1,3,2-dioxaphospholan-2-olate 2-oxide  (cytosol)

2. 7,8-dihydroneopterin 2',3'-cyclic phosphate 2'-phosphodiesterase (rxn22816_c0)
   (4R)-4-[(S)-(2-amino-4-oxo-3,4,7,8-tetrahydropteridin-6-yl)(hydroxy)methyl]-1,3,2-dioxaphospholan-2-olate 2-oxide + H2O → (1S,2R)-1-(2-amino-4-oxo-3,4,7,8-tetrahydropteridin-6-yl)-1,3-dihydroxypropan-2-yl phosphate + H+  (cytosol)

3. RXN-12358 (rxn22817_c0), EC 3.6.1.-
   H2O + (1S,2R)-1-(2-amino-4-oxo-3,4,7,8-tetrahydropteridin-6-yl)-1,3-dihydroxypropan-2-yl phosphate → Phosphate + Dihydroneopterin  (cytosol)